One subsystem of AGORA2 Salmonella enterica subsp enterica serovar Hartford str 06 0676, a genome-scale metabolic model of Salmonella enterica subsp enterica serovar Hartford str 06 0676, version 2.01: 12 reactions and 19 genes.

1. galactose-6-phosphate isomerase, EC 5.3.1.26
   6-Phospho-D-galactose <-> D-Tagatose 6-phosphate  (cytosol)
   Genes: WP_000151697.1 or B387_RS0113135
   MetaNetX MNXR55526

2. Galactitol-1-phosphate dehydrogenase, EC 1.1.1.251
   Galactitol 1-phosphate + Nicotinamide adenine dinucleotide <-> proton + Nicotinamide adenine dinucleotide - reduced + D-Tagatose 6-phosphate  (cytosol)
   Genes: (B387_RS0114965 or WP_000844173.1) or (WP_000844173.1 or B387_RS0114965)
   MetaNetX MNXR2713

3. galactonate dehydratase, EC 4.2.1.6
   D-Galactonate -> 2-Dehydro-3-deoxy-D-galactonate + Water  (cytosol)
   Genes: B387_RS0122100 or B387_RS0122100
   MetaNetX MNXR2500

4. 2-dehydro-3-deoxygalactonokinase, EC 2.7.1.58
   2-Dehydro-3-deoxy-D-galactonate + ATP -> 2-Dehydro-3-deoxy-D-galactonate 6-phosphate + ADP + proton  (cytosol)
   Genes: B387_RS0122090
   MetaNetX MNXR33792

5. 2-dehydro-3-deoxy-6-phosphogalactonate aldolase, EC 4.1.2.21
   2-Dehydro-3-deoxy-D-galactonate 6-phosphate <-> Glyceraldehyde 3-phosphate + Pyruvate  (cytosol)
   Genes: B387_RS0122095 or B387_RS0123365
   MetaNetX MNXR55208

6. Galactokinase, EC 2.7.1.6
   ATP + D-Galactose -> ADP + D-galactopyranose 1-phosphate + proton  (cytosol)
   Genes: B387_RS0109895 or WP_001049364.1
   MetaNetX MNXR32659

7. Galactose-1-Phosphate Uridylyltransferase, EC 2.7.7.10, 2.7.7.64
   D-galactopyranose 1-phosphate + proton + UTP <-> Diphosphate + UDP-D-galactose(2-)  (cytosol)
   Genes: B387_RS0109890 or WP_000187473.1
   Rhea 14212; KEGG R00502; MetaNetX MNXR100014

8. UDPglucose 4-Epimerase, EC 5.1.3.2
   UDPglucose <-> UDP-D-galactose(2-)  (cytosol)
   Genes: WP_001265465.1 or B387_RS0109885
   KEGG R00291; MetaNetX MNXR105057

9. UDPglucose-Hexose-1-Phosphate Uridylyltransferase, EC 2.7.7.12
   D-galactopyranose 1-phosphate + UDPglucose <-> D-Glucose 1-phosphate + UDP-D-galactose(2-)  (cytosol)
   KEGG R00955; MetaNetX MNXR105090

10. UTP-Glucose-1-Phosphate Uridylyltransferase, EC 2.7.7.9
   D-Glucose 1-phosphate + proton + UTP <-> Diphosphate + UDPglucose  (cytosol)
   Genes: B387_RS0118205 or B387_RS0111710 or WP_000981469.1 or WP_000729450.1
   MetaNetX MNXR69105

11. galactitol-1-phosphate:NAD+ oxidoreductase
   Galactitol 1-phosphate + Nicotinamide adenine dinucleotide <-> L-Tagatose 6-phosphate + Nicotinamide adenine dinucleotide - reduced  (cytosol)
   Genes: B387_RS0114965 or WP_000844173.1

12. 1,4-Lactone hydroxyacylhydrolase
   1,4-Lactone + Water <-> 4-Hydroxyacid + proton  (cytosol)
   Genes: WP_000560535.1

Subsystem: Galactose metabolism